AGORA 1.03 Methyloversatilis universalis FAM5: Fatty acid synthesis
Organism: Methyloversatilis universalis FAM5
125 reactions and 17 genes.

1. enoyl-[acyl-carrier-protein] reductase (NADH) (n-C10:0) (EAR100x), EC 2.3.1.-
   H+ + NADH + trans-Dec-2-enoyl-[acyl-carrier protein] → Decanoyl-ACP (n-C10:0ACP) + NAD+  (cytosol)
   Genes: g.3.peg.1777 or g.3.peg.2004

2. 3-oxoacyl-[acyl-carrier-protein] synthase (n-C12:0) (3OAS120), EC 2.3.1.86
   Decanoyl-ACP (n-C10:0ACP) + H+ + Malonyl-[acyl-carrier protein] → 3-Oxododecanoyl-[acyl-carrier protein] + acyl carrier protein + CO2  (cytosol)
   Genes: (g.3.peg.3766) and (g.3.peg.3363)

3. 3-oxoacyl-[acyl-carrier-protein] reductase (n-C12:0) (3OAR120), EC 1.1.1.100, 2.3.1.-, 2.3.1.85
   3-Oxododecanoyl-[acyl-carrier protein] + H+ + NADPH ⇌ (R)-3-Hydroxydodecanoyl-[acyl-carrier protein] + NADP+  (cytosol)
   Genes: g.3.peg.220 or g.3.peg.2215 or g.3.peg.3688

4. acyl-[acyl-carrier-protein] synthetase  (n-C12:0) (AACPS7), EC 6.2.1.
   acyl carrier protein + ATP + laurate → AMP + Dodecanoyl-ACP (n-C12:0ACP) + Diphosphate  (cytosol)

5. 3-oxoacyl-[acyl-carrier-protein] synthase (n-C14:0) (3OAS140), EC 2.3.1.86
   Dodecanoyl-ACP (n-C12:0ACP) + H+ + Malonyl-[acyl-carrier protein] → 3-Oxotetradecanoyl-[acyl-carrier protein] + acyl carrier protein + CO2  (cytosol)
   Genes: (g.3.peg.3363) and (g.3.peg.3766)

6. 3-oxoacyl-[acyl-carrier-protein] reductase (n-C14:0) (3OAR140), EC 1.1.1.100, 2.3.1.-, 2.3.1.85
   3-Oxotetradecanoyl-[acyl-carrier protein] + H+ + NADPH ⇌ (R)-3-Hydroxytetradecanoyl-[acyl-carrier protein] + NADP+  (cytosol)
   Genes: g.3.peg.3688 or g.3.peg.2215 or g.3.peg.220

7. Fatty-acyl-ACP synthase (n-C14:0ACP), reversed (FAS140ACPrev)
   acyl carrier protein + CO2 + H2O + Myristoyl-ACP (n-C14:0ACP) + 2 NADP+ → Dodecanoyl-ACP (n-C12:0ACP) + 3 H+ + Malonyl-[acyl-carrier protein] + 2 NADPH  (cytosol)
   Genes: unknown gene

8. 3-oxoacyl-[acyl-carrier-protein] synthase (n-C10:0) (3OAS100), EC 2.3.1.86
   H+ + Malonyl-[acyl-carrier protein] + Octanoyl-ACP (n-C8:0ACP) → 3-Oxodecanoyl-[acyl-carrier protein] + acyl carrier protein + CO2  (cytosol)
   Genes: (g.3.peg.3363) and (g.3.peg.3766)

9. 3-oxoacyl-[acyl-carrier-protein] reductase (n-C10:0) (3OAR100), EC 1.1.1.100, 2.3.1.-, 2.3.1.85
   3-Oxodecanoyl-[acyl-carrier protein] + H+ + NADPH ⇌ (R)-3-Hydroxydecanoyl-[acyl-carrier protein] + NADP+  (cytosol)
   Genes: g.3.peg.220 or g.3.peg.3688 or g.3.peg.2215

10. 10-methyl-undecanoyl-ACPmalonyl-[acyl-carrier-protein] C-acyltransferase (decarboxylating) (3OAS10M11)
   10-methyl-undecanoyl-ACP + H+ + Malonyl-[acyl-carrier protein] → 12-methyl-3-oxo-tridecanoyl-ACP + acyl carrier protein + CO2  (cytosol)
   Genes: (g.3.peg.3766) and (g.3.peg.3363)

11. 12-methyl-3-oxo-tridecanoyl-ACPNADP+ oxidoreductase (3OAR12M13)
   12-methyl-3-oxo-tridecanoyl-ACP + H+ + NADPH ⇌ 12-methyl-3-hydroxy-tridecanoyl-ACP + NADP+  (cytosol)
   Genes: g.3.peg.3688 or g.3.peg.2215 or g.3.peg.220

12. 10-methyl-dodecanoyl-ACPmalonyl-[acyl-carrier-protein] C-acyltransferase (decarboxylating) (3OAS10M12)
   10-methyl-dodecanoyl-ACP + H+ + Malonyl-[acyl-carrier protein] → 12-methyl-3-oxo-tetra-decanoyl-ACP + acyl carrier protein + CO2  (cytosol)
   Genes: (g.3.peg.3363) and (g.3.peg.3766)

13. 12-methyl-3-oxo-tetra-decanoyl-ACPNADP+ oxidoreductase (3OAR12M14)
   12-methyl-3-oxo-tetra-decanoyl-ACP + H+ + NADPH ⇌ 12-methyl-3-hydroxy-tetra-decanoyl-ACP + NADP+  (cytosol)
   Genes: g.3.peg.2215 or g.3.peg.3688 or g.3.peg.220

14. 12-methyl-3-hydroxy-tetra-decanoyl-ACP hydro-lyase (3HAD12M14)
   12-methyl-3-hydroxy-tetra-decanoyl-ACP → 12-methyl-trans-tetra-dec-2-enoyl-ACP + H2O  (cytosol)
   Genes: unknown gene

15. 12-methyl-trans-tetra-dec-2-enoyl-ACPNAD+ oxidoreductase (A-specific) (EAR12M14x)
   12-methyl-trans-tetra-dec-2-enoyl-ACP + H+ + NADH → 12-methyl-tetra-decanoyl-ACP + NAD+  (cytosol)
   Genes: g.3.peg.1777 or g.3.peg.2004

16. 12-methyl-tetra-decanoyl-ACPmalonyl-[acyl-carrier-protein] C-acyltransferase (decarboxylating) (3OAS12M14)
   12-methyl-tetra-decanoyl-ACP + H+ + Malonyl-[acyl-carrier protein] → 14-methyl-3-oxo-hexa-decanoyl-ACP + acyl carrier protein + CO2  (cytosol)
   Genes: (g.3.peg.3363) and (g.3.peg.3766)

17. 14-methyl-3-oxo-hexa-decanoyl-ACPNADP+ oxidoreductase (3OAR14M16)
   14-methyl-3-oxo-hexa-decanoyl-ACP + H+ + NADPH ⇌ 14-methyl-3-hydroxy-hexa-decanoyl-ACP + NADP+  (cytosol)
   Genes: g.3.peg.2215 or g.3.peg.3688 or g.3.peg.220

18. 14-methyl-3-hydroxy-hexa-decanoyl-ACP hydro-lyase (3HAD14M16)
   14-methyl-3-hydroxy-hexa-decanoyl-ACP → 14-methyl-trans-hexa-dec-2-enoyl-ACP + H2O  (cytosol)
   Genes: unknown gene

19. 14-methyl-trans-hexa-dec-2-enoyl-ACPNAD+ oxidoreductase (A-specific) (EAR14M16x)
   14-methyl-trans-hexa-dec-2-enoyl-ACP + H+ + NADH → 14-methyl-hexa-decanoyl-ACP + NAD+  (cytosol)
   Genes: g.3.peg.2004 or g.3.peg.1777

20. 11-methyl-dodecanoyl-ACPmalonyl-[acyl-carrier-protein] C-acyltransferase (decarboxylating) (3OAS11M12)
   11-methyl-dodecanoyl-ACP + H+ + Malonyl-[acyl-carrier protein] → 13-methyl-3-oxo-tetra-decanoyl-ACP + acyl carrier protein + CO2  (cytosol)
   Genes: (g.3.peg.3766) and (g.3.peg.3363)

21. 13-methyl-3-oxo-tetra-decanoyl-ACPNADP+ oxidoreductase (3OAR13M14)
   13-methyl-3-oxo-tetra-decanoyl-ACP + H+ + NADPH ⇌ 13-methyl-3-hydroxy-tetra-decanoyl-ACP + NADP+  (cytosol)
   Genes: g.3.peg.2215 or g.3.peg.3688 or g.3.peg.220

22. 13-methyl-3-hydroxy-tetra-decanoyl-ACP hydro-lyase (3HAD13M14)
   13-methyl-3-hydroxy-tetra-decanoyl-ACP → 13-methyl-trans-tetra-dec-2-enoyl-ACP + H2O  (cytosol)
   Genes: unknown gene

23. 13-methyl-trans-tetra-dec-2-enoyl-ACPNAD+ oxidoreductase (A-specific) (EAR13M14x)
   13-methyl-trans-tetra-dec-2-enoyl-ACP + H+ + NADH → 13-methyl-tetra-decanoyl-ACP + NAD+  (cytosol)
   Genes: g.3.peg.2004 or g.3.peg.1777

24. 13-methyl-tetra-decanoyl-ACPmalonyl-[acyl-carrier-protein] C-acyltransferase (decarboxylating) (3OAS13M14)
   13-methyl-tetra-decanoyl-ACP + H+ + Malonyl-[acyl-carrier protein] → 15-methyl-3-oxo-hexa-decanoyl-ACP + acyl carrier protein + CO2  (cytosol)
   Genes: (g.3.peg.3363) and (g.3.peg.3766)

25. 15-methyl-3-oxo-hexa-decanoyl-ACPNADP+ oxidoreductase (3OAR15M16)
   15-methyl-3-oxo-hexa-decanoyl-ACP + H+ + NADPH ⇌ 15-methyl-3-hydroxy-hexa-decanoyl-ACP + NADP+  (cytosol)
   Genes: g.3.peg.3688 or g.3.peg.2215 or g.3.peg.220

26. 15-methyl-3-hydroxy-hexa-decanoyl-ACP hydro-lyase (3HAD15M16)
   15-methyl-3-hydroxy-hexa-decanoyl-ACP → 15-methyl-trans-hexa-dec-2-enoyl-ACP + H2O  (cytosol)
   Genes: unknown gene

27. 15-methyl-trans-hexa-dec-2-enoyl-ACPNAD+ oxidoreductase (A-specific) (EAR15M16x)
   15-methyl-trans-hexa-dec-2-enoyl-ACP + H+ + NADH → 15-methyl-hexa-decanoyl-ACP + NAD+  (cytosol)
   Genes: g.3.peg.2004 or g.3.peg.1777

28. 12-methyl-tridecanoyl-ACPmalonyl-[acyl-carrier-protein] C-acyltransferase (decarboxylating) (3OAS12M13)
   12-methyl-tridecanoyl-ACP + H+ + Malonyl-[acyl-carrier protein] → 14-methyl-3-oxo-pentadecanoyl-ACP + acyl carrier protein + CO2  (cytosol)
   Genes: (g.3.peg.3766) and (g.3.peg.3363)

29. 14-methyl-3-oxo-pentadecanoyl-ACPNADP+ oxidoreductase (3OAR14M15)
   14-methyl-3-oxo-pentadecanoyl-ACP + H+ + NADPH ⇌ 14-methyl-3-hydroxy-pentadecanoyl-ACP + NADP+  (cytosol)
   Genes: g.3.peg.3688 or g.3.peg.2215 or g.3.peg.220

30. 3-oxoacyl-[acyl-carrier-protein] synthase (n-C16:0) (3OAS160), EC 2.3.1.86
   H+ + Malonyl-[acyl-carrier protein] + Myristoyl-ACP (n-C14:0ACP) → 3-Oxohexadecanoyl-[acyl-carrier protein] + acyl carrier protein + CO2  (cytosol)
   Genes: (g.3.peg.3766) and (g.3.peg.3363)

31. 3-oxoacyl-[acyl-carrier-protein] reductase (n-C16:0) (3OAR160), EC 1.1.1.100, 2.3.1.-, 2.3.1.85
   3-Oxohexadecanoyl-[acyl-carrier protein] + H+ + NADPH ⇌ R-3-hydroxypalmitoyl-[acyl-carrier protein] + NADP+  (cytosol)
   Genes: g.3.peg.220 or g.3.peg.3688 or g.3.peg.2215

32. 3-oxoacyl-[acyl-carrier-protein] synthase (n-C18:0) (3OAS180), EC 2.3.1.41
   H+ + Malonyl-[acyl-carrier protein] + Palmitoyl-ACP (n-C16:0ACP) → 3-Oxooctadecanoyl-[acyl-carrier protein] + acyl carrier protein + CO2  (cytosol)
   Genes: (g.3.peg.3363) and (g.3.peg.3766)

33. 3-oxoacyl-[acyl-carrier-protein] reductase (n-C18:0) (3OAR180), EC 1.1.1.100
   3-Oxooctadecanoyl-[acyl-carrier protein] + H+ + NADPH ⇌ (R)-3-Hydroxyoctadecanoyl-[acyl-carrier protein] + NADP+  (cytosol)
   Genes: g.3.peg.220 or g.3.peg.3688 or g.3.peg.2215

34. 2-methylpropionyl-ACPmalonyl-[acyl-carrier-protein] C-acyltransferase (decarboxylating) (3OAS2M3)
   2-methylpropionyl-ACP,isobutyryl-ACP + H+ + Malonyl-[acyl-carrier protein] → 4-methyl-3-oxo-pentanoyl-ACP + acyl carrier protein + CO2  (cytosol)
   Genes: (g.3.peg.3766) and (g.3.peg.3363)

35. 4-methyl-3-oxo-pentanoyl-ACPNADP+ oxidoreductase (3OAR4M5)
   4-methyl-3-oxo-pentanoyl-ACP + H+ + NADPH ⇌ 4-methyl-3-hydroxy-pentanoyl-ACP + NADP+  (cytosol)
   Genes: g.3.peg.2215 or g.3.peg.3688 or g.3.peg.220

36. 3-methylbutanoyl-ACPmalonyl-[acyl-carrier-protein] C-acyltransferase (decarboxylating) (3OAS3M4)
   3-methylbutanoyl-ACP,isovaleryl-ACP + H+ + Malonyl-[acyl-carrier protein] → 5-methyl-3-oxo-hexanoyl-ACP + acyl carrier protein + CO2  (cytosol)
   Genes: (g.3.peg.3363) and (g.3.peg.3766)

37. 5-methyl-3-oxo-hexanoyl-ACPNADP+ oxidoreductase (3OAR5M6)
   5-methyl-3-oxo-hexanoyl-ACP + H+ + NADPH ⇌ 5-methyl-3-hydroxy-hexanoyl-ACP + NADP+  (cytosol)
   Genes: g.3.peg.2215 or g.3.peg.3688 or g.3.peg.220

38. 5-methyl-3-hydroxy-hexanoyl-ACP hydro-lyase (3HAD5M6)
   5-methyl-3-hydroxy-hexanoyl-ACP → 5-methyl-trans-hex-2-enoyl-ACP + H2O  (cytosol)
   Genes: unknown gene

39. 5-methyl-trans-hex-2-enoyl-ACPNAD+ oxidoreductase (A-specific) (EAR5M6x)
   5-methyl-trans-hex-2-enoyl-ACP + H+ + NADH → 5-methyl-hexanoyl-ACP + NAD+  (cytosol)
   Genes: g.3.peg.1777 or g.3.peg.2004

40. 5-methyl-hexanoyl-ACPmalonyl-[acyl-carrier-protein] C-acyltransferase (decarboxylating) (3OAS5M6)
   5-methyl-hexanoyl-ACP + H+ + Malonyl-[acyl-carrier protein] → 7-methyl-3-oxo-octanoyl-ACP + acyl carrier protein + CO2  (cytosol)
   Genes: (g.3.peg.3363) and (g.3.peg.3766)

41. 7-methyl-3-oxo-octanoyl-ACPNADP+ oxidoreductase (3OAR7M8)
   7-methyl-3-oxo-octanoyl-ACP + H+ + NADPH ⇌ 7-methyl-3-hydroxy-octanoyl-ACP + NADP+  (cytosol)
   Genes: g.3.peg.2215 or g.3.peg.3688 or g.3.peg.220

42. 7-methyl-3-hydroxy-octanoyl-ACP hydro-lyase (3HAD7M8)
   7-methyl-3-hydroxy-octanoyl-ACP → 7-methyl-trans-oct-2-enoyl-ACP + H2O  (cytosol)
   Genes: unknown gene

43. 7-methyl-trans-oct-2-enoyl-ACPNAD+ oxidoreductase (A-specific) (EAR7M8x)
   7-methyl-trans-oct-2-enoyl-ACP + H+ + NADH → 7-methyl-octanoyl-ACP + NAD+  (cytosol)
   Genes: g.3.peg.2004 or g.3.peg.1777

44. 7-methyl-octanoyl-ACPmalonyl-[acyl-carrier-protein] C-acyltransferase (decarboxylating) (3OAS7M8)
   7-methyl-octanoyl-ACP + H+ + Malonyl-[acyl-carrier protein] → 9-methyl-3-oxo-decanoyl-ACP + acyl carrier protein + CO2  (cytosol)
   Genes: (g.3.peg.3766) and (g.3.peg.3363)

45. 9-methyl-3-oxo-decanoyl-ACPNADP+ oxidoreductase (3OAR9M10)
   9-methyl-3-oxo-decanoyl-ACP + H+ + NADPH ⇌ 9-methyl-3-hydroxy-decanoyl-ACP + NADP+  (cytosol)
   Genes: g.3.peg.220 or g.3.peg.2215 or g.3.peg.3688

46. 9-methyl-3-hydroxy-decanoyl-ACP hydro-lyase (3HAD9M10)
   9-methyl-3-hydroxy-decanoyl-ACP → 9-methyl-trans-dec-2-enoyl-ACP + H2O  (cytosol)
   Genes: unknown gene

47. 9-methyl-trans-dec-2-enoyl-ACPNAD+ oxidoreductase (A-specific) (EAR9M10x)
   9-methyl-trans-dec-2-enoyl-ACP + H+ + NADH → 9-methyl-decanoyl-ACP + NAD+  (cytosol)
   Genes: g.3.peg.1777 or g.3.peg.2004

48. 9-methyl-decanoyl-ACPmalonyl-[acyl-carrier-protein] C-acyltransferase (decarboxylating) (3OAS9M10)
   9-methyl-decanoyl-ACP + H+ + Malonyl-[acyl-carrier protein] → 11-methyl-3-oxo-dodecanoyl-ACP + acyl carrier protein + CO2  (cytosol)
   Genes: (g.3.peg.3766) and (g.3.peg.3363)

49. 11-methyl-3-oxo-dodecanoyl-ACPNADP+ oxidoreductase (3OAR11M12)
   11-methyl-3-oxo-dodecanoyl-ACP + H+ + NADPH ⇌ 11-methyl-3-hydroxy-dodecanoyl-ACP + NADP+  (cytosol)
   Genes: g.3.peg.2215 or g.3.peg.3688 or g.3.peg.220

50. 11-methyl-3-hydroxy-dodecanoyl-ACP hydro-lyase (3HAD11M12)
   11-methyl-3-hydroxy-dodecanoyl-ACP → 11-methyl-trans-dodec-2-enoyl-ACP + H2O  (cytosol)
   Genes: unknown gene

51. 11-methyl-trans-dodec-2-enoyl-ACPNAD+ oxidoreductase (A-specific) (EAR11M12x)
   11-methyl-trans-dodec-2-enoyl-ACP + H+ + NADH → 11-methyl-dodecanoyl-ACP + NAD+  (cytosol)
   Genes: g.3.peg.2004 or g.3.peg.1777

52. 4-methyl-3-oxo-hexanoyl-ACPmalonyl-[acyl-carrier-protein] C-acyltransferase (decarboxylating) (3OAS4M3O6)
   2-methylbutanoyl-ACP,2-methylbutyryl-ACP + H+ + Malonyl-[acyl-carrier protein] → 4-methyl-3-oxo-hexanoyl-ACP + acyl carrier protein + CO2  (cytosol)
   Genes: (g.3.peg.3363) and (g.3.peg.3766)

53. 4-methyl-3-oxo-hexanoyl-ACPNADP+ oxidoreductase (3OAR4M6)
   4-methyl-3-oxo-hexanoyl-ACP + H+ + NADPH ⇌ 4-methyl-3-hydroxy-hexanoyl-ACP + NADP+  (cytosol)
   Genes: g.3.peg.2215 or g.3.peg.3688 or g.3.peg.220

54. 4-methyl-3-hydroxy-hexanoyl-ACP hydro-lyase (3HAD4M6)
   4-methyl-3-hydroxy-hexanoyl-ACP → 4-methyl-trans-hex-2-enoyl-ACP + H2O  (cytosol)
   Genes: unknown gene

55. 4-methyl-trans-hex-2-enoyl-ACPNAD+ oxidoreductase (A-specific) (EAR4M6x)
   4-methyl-trans-hex-2-enoyl-ACP + H+ + NADH → 4-methyl-hexanoyl-ACP + NAD+  (cytosol)
   Genes: g.3.peg.1777 or g.3.peg.2004

56. 4-methyl-hexanoyl-ACPmalonyl-[acyl-carrier-protein] C-acyltransferase (decarboxylating) (3OAS4M6)
   4-methyl-hexanoyl-ACP + H+ + Malonyl-[acyl-carrier protein] → 6-methyl-3-oxo-octanoyl-ACP + acyl carrier protein + CO2  (cytosol)
   Genes: (g.3.peg.3766) and (g.3.peg.3363)

57. 6-methyl-3-oxo-octanoyl-ACPNADP+ oxidoreductase (3OAR6M8)
   6-methyl-3-oxo-octanoyl-ACP + H+ + NADPH ⇌ 6-methyl-3-hydroxy-octanoyl-ACP + NADP+  (cytosol)
   Genes: g.3.peg.220 or g.3.peg.2215 or g.3.peg.3688

58. 6-methyl-3-hydroxy-octanoyl-ACP hydro-lyase (3HAD6M8)
   6-methyl-3-hydroxy-octanoyl-ACP → 6-methyl-trans-oct-2-enoyl-ACP + H2O  (cytosol)
   Genes: unknown gene

59. 6-methyl-trans-oct-2-enoyl-ACPNAD+ oxidoreductase (A-specific) (EAR6M8x)
   6-methyl-trans-oct-2-enoyl-ACP + H+ + NADH → 6-methyl-octanoyl-ACP + NAD+  (cytosol)
   Genes: g.3.peg.1777 or g.3.peg.2004

60. 6-methyl-octanoyl-ACPmalonyl-[acyl-carrier-protein] C-acyltransferase (decarboxylating) (3OAS6M8)
   6-methyl-octanoyl-ACP + H+ + Malonyl-[acyl-carrier protein] → 8-methyl-3-oxo-decanoyl-ACP + acyl carrier protein + CO2  (cytosol)
   Genes: (g.3.peg.3363) and (g.3.peg.3766)

61. 8-methyl-3-oxo-decanoyl-ACPNADP+ oxidoreductase (3OAR8M10)
   8-methyl-3-oxo-decanoyl-ACP + H+ + NADPH ⇌ 8-methyl-3-hydroxy-decanoyl-ACP + NADP+  (cytosol)
   Genes: g.3.peg.2215 or g.3.peg.3688 or g.3.peg.220

62. 8-methyl-3-hydroxy-decanoyl-ACP hydro-lyase (3HAD8M10)
   8-methyl-3-hydroxy-decanoyl-ACP → 8-methyl-trans-dec-2-enoyl-ACP + H2O  (cytosol)
   Genes: unknown gene

63. 8-methyl-trans-dec-2-enoyl-ACPNAD+ oxidoreductase (A-specific) (EAR8M10x)
   8-methyl-trans-dec-2-enoyl-ACP + H+ + NADH → 8-methyl-decanoyl-ACP + NAD+  (cytosol)
   Genes: g.3.peg.2004 or g.3.peg.1777

64. 8-methyl-decanoyl-ACPmalonyl-[acyl-carrier-protein] C-acyltransferase (decarboxylating) (3OAS8M10)
   8-methyl-decanoyl-ACP + H+ + Malonyl-[acyl-carrier protein] → 10-methyl-3-oxo-dodecanoyl-ACP + acyl carrier protein + CO2  (cytosol)
   Genes: (g.3.peg.3363) and (g.3.peg.3766)

65. 10-methyl-3-oxo-dodecanoyl-ACPNADP+ oxidoreductase (3OAR10M12)
   10-methyl-3-oxo-dodecanoyl-ACP + H+ + NADPH ⇌ 10-methyl-3-hydroxy-dodecanoyl-ACP + NADP+  (cytosol)
   Genes: g.3.peg.220 or g.3.peg.3688 or g.3.peg.2215

66. 10-methyl-3-hydroxy-dodecanoyl-ACP hydro-lyase (3HAD10M12)
   10-methyl-3-hydroxy-dodecanoyl-ACP → 10-methyl-trans-dodec-2-enoyl-ACP + H2O  (cytosol)
   Genes: unknown gene

67. 10-methyl-trans-dodec-2-enoyl-ACPNAD+ oxidoreductase (A-specific) (EAR10M12x)
   10-methyl-trans-dodec-2-enoyl-ACP + H+ + NADH → 10-methyl-dodecanoyl-ACP + NAD+  (cytosol)
   Genes: g.3.peg.2004 or g.3.peg.1777

68. 4-methyl-pentanoyl-ACPmalonyl-[acyl-carrier-protein] C-acyltransferase (decarboxylating) (3OAS4M5)
   4-methyl-pentanoyl-ACP + H+ + Malonyl-[acyl-carrier protein] → 6-methyl-3-oxo-heptanoyl-ACP + acyl carrier protein + CO2  (cytosol)
   Genes: (g.3.peg.3766) and (g.3.peg.3363)

69. 6-methyl-3-oxo-heptanoyl-ACPNADP+ oxidoreductase (3OAR6M7)
   6-methyl-3-oxo-heptanoyl-ACP + H+ + NADPH ⇌ 6-methyl-3-hydroxy-heptanoyl-ACP + NADP+  (cytosol)
   Genes: g.3.peg.220 or g.3.peg.3688 or g.3.peg.2215

70. 3-oxoacyl-[acyl-carrier-protein] synthase (n-C6:0) (3OAS60), EC 2.3.1.86
   Butyryl-ACP (n-C4:0ACP) + H+ + Malonyl-[acyl-carrier protein] → 3-Oxohexanoyl-[acyl-carrier protein] + acyl carrier protein + CO2  (cytosol)
   Genes: (g.3.peg.3363) and (g.3.peg.3766)

71. 3-oxoacyl-[acyl-carrier-protein] reductase (n-C6:0) (3OAR60), EC 1.1.1.100, 2.3.1.-, 2.3.1.85
   3-Oxohexanoyl-[acyl-carrier protein] + H+ + NADPH ⇌ (R)-3-Hydroxyhexanoyl-[acyl-carrier protein] + NADP+  (cytosol)
   Genes: g.3.peg.3688 or g.3.peg.2215 or g.3.peg.220

72. 6-methyl-heptanoyl-ACPmalonyl-[acyl-carrier-protein] C-acyltransferase (decarboxylating) (3OAS6M7)
   6-methyl-heptanoyl-ACP + H+ + Malonyl-[acyl-carrier protein] → 8-methyl-3-oxo-nonanoyl-ACP + acyl carrier protein + CO2  (cytosol)
   Genes: (g.3.peg.3766) and (g.3.peg.3363)

73. 8-methyl-3-oxo-nonanoyl-ACPNADP+ oxidoreductase (3OAR8M9)
   8-methyl-3-oxo-nonanoyl-ACP + H+ + NADPH ⇌ 8-methyl-3-hydroxy-nonanoyl-ACP + NADP+  (cytosol)
   Genes: g.3.peg.2215 or g.3.peg.3688 or g.3.peg.220

74. 3-oxoacyl-[acyl-carrier-protein] synthase (n-C8:0) (3OAS80), EC 2.3.1.86
   H+ + Hexanoyl-ACP (n-C6:0ACP) + Malonyl-[acyl-carrier protein] → 3-Oxooctanoyl-[acyl-carrier protein] + acyl carrier protein + CO2  (cytosol)
   Genes: (g.3.peg.3766) and (g.3.peg.3363)

75. 3-oxoacyl-[acyl-carrier-protein] reductase (n-C8:0) (3OAR80), EC 1.1.1.100, 2.3.1.-, 2.3.1.85
   3-Oxooctanoyl-[acyl-carrier protein] + H+ + NADPH ⇌ (R)-3-Hydroxyoctanoyl-[acyl-carrier protein] + NADP+  (cytosol)
   Genes: g.3.peg.3688 or g.3.peg.2215 or g.3.peg.220

76. 8-methyl-nonanoyl-ACPmalonyl-[acyl-carrier-protein] C-acyltransferase (decarboxylating) (3OAS8M9)
   8-methyl-nonanoyl-ACP + H+ + Malonyl-[acyl-carrier protein] → 10-methyl-3-oxo-undecanoyl-ACP + acyl carrier protein + CO2  (cytosol)
   Genes: (g.3.peg.3363) and (g.3.peg.3766)

77. 10-methyl-3-oxo-undecanoyl-ACPNADP+ oxidoreductase (3OAR10M11)
   10-methyl-3-oxo-undecanoyl-ACP + H+ + NADPH ⇌ 10-methyl-3-hydroxy-undecanoyl-ACP + NADP+  (cytosol)
   Genes: g.3.peg.3688 or g.3.peg.2215 or g.3.peg.220

78. beta-ketoacyl-ACP synthase (KAS14), EC 2.3.1.-, 2.3.1.179, 2.3.1.180
   Acetyl-ACP + H+ + Malonyl-[acyl-carrier protein] → acyl carrier protein + Acetoacetyl-ACP + CO2  (cytosol)
   Genes: (g.3.peg.3766) and (g.3.peg.3363)

79. 3-oxoacyl-[acyl-carrier-protein] reductase (n-C4:0) (3OAR40), EC 1.1.1.100
   Acetoacetyl-ACP + H+ + NADPH ⇌ (3R)-3-Hydroxyacyl-[acyl-carrier protein] + NADP+  (cytosol)
   Genes: g.3.peg.220 or g.3.peg.2215 or g.3.peg.3688

80. 3-hydroxy-palmetoyl-ACP synthesis (KAS_HP)
   2 H+ + Malonyl-[acyl-carrier protein] + Myristoyl-ACP (n-C14:0ACP) + NADPH → R-3-hydroxypalmitoyl-[acyl-carrier protein] + acyl carrier protein + CO2 + NADP+  (cytosol)

81. 10-methyl-trans-undec-2-enoyl-ACPNAD+ oxidoreductase (A-specific) (EAR10M11x)
   10-methyl-trans-undec-2-enoyl-ACP + H+ + NADH → 10-methyl-undecanoyl-ACP + NAD+  (cytosol)
   Genes: g.3.peg.1777 or g.3.peg.2004

82. enoyl-[acyl-carrier-protein] reductase (NADH) (n-C12:0) (EAR120x), EC 2.3.1.-
   H+ + NADH + trans-Dodec-2-enoyl-[acyl-carrier protein] → Dodecanoyl-ACP (n-C12:0ACP) + NAD+  (cytosol)
   Genes: g.3.peg.1777 or g.3.peg.2004

83. enoyl-[acyl-carrier-protein] reductase (NADH) (n-C12:1) (EAR121x), EC 1.3.1.9
   H+ + NADH + trans-3-cis-5-dodecenoyl-[acyl-carrier protein] → cis-dodec-5-enoyl-[acyl-carrier protein] (n-C12:1) + NAD+  (cytosol)

84. 12-methyl-trans-tridec-2-enoyl-ACPNAD+ oxidoreductase (A-specific) (EAR12M13x)
   12-methyl-trans-tridec-2-enoyl-ACP + H+ + NADH → 12-methyl-tridecanoyl-ACP + NAD+  (cytosol)
   Genes: g.3.peg.1777 or g.3.peg.2004

85. enoyl-[acyl-carrier-protein] reductase (NADH) (n-C14:0) (EAR140x), EC 2.3.1.-
   H+ + NADH + trans-Tetradec-2-enoyl-[acyl-carrier protein] → Myristoyl-ACP (n-C14:0ACP) + NAD+  (cytosol)
   Genes: g.3.peg.1777 or g.3.peg.2004

86. enoyl-[acyl-carrier-protein] reductase (NADH) (n-C14:1) (EAR141x), EC 1.3.1.9
   H+ + NADH + trans-3-cis-7-myristoleoyl-[acyl-carrier protein] → NAD+ + cis-tetradec-7-enoyl-[acyl-carrier protein] (n-C14:1)  (cytosol)

87. 14-methyl-trans-pentadec-2-enoyl-ACPNAD+ oxidoreductase (A-specific) (EAR14M15x)
   14-methyl-trans-pentadec-2-enoyl-ACP + H+ + NADH → 14-methyl-pentadecanoyl-ACP + NAD+  (cytosol)
   Genes: g.3.peg.2004 or g.3.peg.1777

88. enoyl-[acyl-carrier-protein] reductase (NADH) (n-C16:0) (EAR160x), EC 1.3.1.9
   H+ + NADH + trans-Hexadec-2-enoyl-[acyl-carrier protein] → NAD+ + Palmitoyl-ACP (n-C16:0ACP)  (cytosol)
   Genes: g.3.peg.2004 or g.3.peg.1777

89. enoyl-[acyl-carrier-protein] reductase (NADH) (n-C16:1) (EAR161x), EC 1.3.1.9
   H+ + NADH + trans-3-cis-9-palmitoleoyl-[acyl-carrier protein] → cis-hexadec-9-enoyl-[acyl-carrier protein] (n-C16:1) + NAD+  (cytosol)

90. enoyl-[acyl-carrier-protein] reductase (NADH) (n-C18:0) (EAR180x), EC 1.3.1.9
   H+ + NADH + trans-octadec-2-enoyl-[acyl-carrier protein] → NAD+ + Octadecanoyl-ACP (n-C18:0ACP)  (cytosol)
   Genes: g.3.peg.1777 or g.3.peg.2004

91. enoyl-[acyl-carrier-protein] reductase (NADH) (n-C18:1) (EAR181x), EC 1.3.1.9
   H+ + NADH + trans-3-cis-11-vacceoyl-[acyl-carrier protein] → NAD+ + cis-octadec-11-enoyl-[acyl-carrier protein] (n-C18:1)  (cytosol)

92. enoyl-[acyl-carrier-protein] reductase (NADH) (n-C4:0) (EAR40x), EC 2.3.1.-
   But-2-enoyl-[acyl-carrier protein] + H+ + NADH → Butyryl-ACP (n-C4:0ACP) + NAD+  (cytosol)
   Genes: g.3.peg.2004 or g.3.peg.1777

93. 4-methyl-trans-pent-2-enoyl-ACPNAD+ oxidoreductase (A-specific) (EAR4M5x)
   4-methyl-trans-pent-2-enoyl-ACP + H+ + NADH → 4-methyl-pentanoyl-ACP + NAD+  (cytosol)
   Genes: g.3.peg.1777 or g.3.peg.2004

94. enoyl-[acyl-carrier-protein] reductase (NADH) (n-C6:0) (EAR60x), EC 2.3.1.-
   H+ + NADH + trans-Hex-2-enoyl-[acyl-carrier protein] → Hexanoyl-ACP (n-C6:0ACP) + NAD+  (cytosol)
   Genes: g.3.peg.2004 or g.3.peg.1777

95. 6-methyl-trans-hept-2-enoyl-ACPNAD+ oxidoreductase (A-specific) (EAR6M7x)
   6-methyl-trans-hept-2-enoyl-ACP + H+ + NADH → 6-methyl-heptanoyl-ACP + NAD+  (cytosol)
   Genes: g.3.peg.1777 or g.3.peg.2004

96. enoyl-[acyl-carrier-protein] reductase (NADH) (n-C8:0) (EAR80x), EC 2.3.1.-
   H+ + NADH + trans-Oct-2-enoyl-[acyl-carrier protein] → NAD+ + Octanoyl-ACP (n-C8:0ACP)  (cytosol)
   Genes: g.3.peg.2004 or g.3.peg.1777

97. 8-methyl-trans-non-2-enoyl-ACPNAD+ oxidoreductase (A-specific) (EAR8M9x)
   8-methyl-trans-non-2-enoyl-ACP + H+ + NADH → 8-methyl-nonanoyl-ACP + NAD+  (cytosol)
   Genes: g.3.peg.1777 or g.3.peg.2004

98. 3-hydroxyacyl-CoA dehydratase (3-hydroxyisobutyryl-CoA) (ECOAH12), EC 4.2.1.17
   2-Methylprop-2-enoyl-CoA + H2O → (S)-3-Hydroxyisobutyryl-CoA  (cytosol)
   Genes: g.3.peg.3102 or g.3.peg.1347 or g.3.peg.1125

99. 2-Methylprop-2-enoyl-CoA (2-Methylbut-2-enoyl-CoA) (ECOAH9)
   2-methylcrotonoyl-CoA(4-) + H2O ⇌ (2S,3S)-3-hydroxy-2-methylbutanoyl-CoA(4-)  (cytosol)
   Genes: g.3.peg.3102 or g.3.peg.1347 or g.3.peg.1125

100. 3-hydroxyacyl-CoA dehydrogenase (2-Methylacetoacetyl-CoA) (HACD9), EC 1.1.1.178, 1.1.1.35
   (2S,3S)-3-hydroxy-2-methylbutanoyl-CoA(4-) + NAD+ ⇌ 2-methylacetoacetyl-CoA(4-) + H+ + NADH  (cytosol)
   Genes: ((g.3.peg.1125 or g.3.peg.1347)) or ((g.3.peg.1125 or g.3.peg.1347))

101. fatty-acid--CoA ligase (tetradecanoate) (FACOAL140)
   ATP + CoA + tetradecanoate (n-C14:0) ⇌ AMP + Diphosphate + Tetradecanoyl-CoA (n-C14:0CoA)  (cytosol)
   Genes: g.3.peg.20 or g.3.peg.1753 or g.3.peg.2266 or g.3.peg.2327 or g.3.peg.2375 or g.3.peg.2693 or g.3.peg.1312

102. fatty-acid--CoA ligase (hexadecanoate) (FACOAL160), EC 6.2.1.3
   ATP + CoA + Hexadecanoate (n-C16:0) ⇌ AMP + Palmitoyl-CoA (n-C16:0CoA) + Diphosphate  (cytosol)
   Genes: g.3.peg.20 or g.3.peg.2266 or g.3.peg.1753 or g.3.peg.1312 or g.3.peg.2693 or g.3.peg.2375 or g.3.peg.2327

103. Fatty-Acid- Coenzyme A Ligase (Hexadecenoate) (FACOAL161)
   ATP + CoA + Hexadecenoate (n-C16:1) ⇌ AMP + Hexadecenoyl-CoA (n-C16:1CoA) + Diphosphate  (cytosol)
   Genes: g.3.peg.2375 or g.3.peg.2327 or g.3.peg.1312 or g.3.peg.2693 or g.3.peg.20 or g.3.peg.2266 or g.3.peg.1753

104. fatty-acid--CoA ligase (octadecanoate) (FACOAL180), EC 6.2.1.3
   ATP + CoA + octadecanoate (n-C18:0) ⇌ AMP + Diphosphate + Stearoyl-CoA (n-C18:0CoA)  (cytosol)
   Genes: g.3.peg.20 or g.3.peg.1753 or g.3.peg.2266 or g.3.peg.2693 or g.3.peg.1312 or g.3.peg.2327 or g.3.peg.2375

105. fatty-acid--CoA ligase (octadecenoate) (FACOAL181)
   ATP + CoA + octadecenoate (n-C18:1) ⇌ AMP + Octadecenoyl-CoA (n-C18:1CoA) + Diphosphate  (cytosol)
   Genes: g.3.peg.2327 or g.3.peg.2375 or g.3.peg.2693 or g.3.peg.1312 or g.3.peg.20 or g.3.peg.2266 or g.3.peg.1753

106. fatty-acid--CoA ligase (ANTEISO15) (FACOALAI15)
   ATP + CoA + Fatty acid (Anteiso-C15:0) ⇌ fa4coa,Anteiso-C15:0 CoA Anteisopentadecanoyl-CoA + AMP + Diphosphate  (cytosol)
   Genes: g.3.peg.20 or g.3.peg.2266 or g.3.peg.1753 or g.3.peg.1312 or g.3.peg.2693 or g.3.peg.2375 or g.3.peg.2327

107. fatty-acid--CoA ligase (ANTEISO17) (FACOALAI17)
   ATP + CoA + Fatty acid (Anteiso-C17:0) ⇌ fa12coa,Anteiso-C17:0 CoA Anteisoheptadecanoyl-CoA + AMP + Diphosphate  (cytosol)
   Genes: g.3.peg.2266 or g.3.peg.20 or g.3.peg.1753 or g.3.peg.2693 or g.3.peg.1312 or g.3.peg.2327 or g.3.peg.2375

108. fatty-acid--CoA ligase (ISO14) (FACOALI14)
   ATP + CoA + Fatty acid (Iso-C14:0) ⇌ AMP + fa1coa,Iso-C14:0 CoA Isotetradecanoyl-CoA + Diphosphate  (cytosol)
   Genes: g.3.peg.2266 or g.3.peg.20 or g.3.peg.1753 or g.3.peg.1312 or g.3.peg.2693 or g.3.peg.2375 or g.3.peg.2327

109. fatty-acid--CoA ligase (ISO15) (FACOALI15)
   ATP + CoA + Fatty acid (Iso-C15:0) ⇌ AMP + fa3coa,Iso-C15:0 CoA Isopentadecanoyl-CoA + Diphosphate  (cytosol)
   Genes: g.3.peg.2375 or g.3.peg.2327 or g.3.peg.2693 or g.3.peg.1312 or g.3.peg.20 or g.3.peg.1753 or g.3.peg.2266

110. fatty-acid--CoA ligase (ISO16) (FACOALI16)
   ATP + CoA + Fatty acid (iso-C16:0) ⇌ AMP + fa6coa,Iso-C16:0 CoA Isohexadecanoyl-CoA + Diphosphate  (cytosol)
   Genes: g.3.peg.1753 or g.3.peg.20 or g.3.peg.2266 or g.3.peg.2693 or g.3.peg.1312 or g.3.peg.2327 or g.3.peg.2375

111. fatty-acid--CoA ligase (ISO17) (FACOALI17)
   ATP + CoA + Fatty acid (Iso-C17:0) ⇌ AMP + fa11coa, Iso-C17:0 CoA Isoheptadecanoyl-CoA + Diphosphate  (cytosol)
   Genes: g.3.peg.2266 or g.3.peg.20 or g.3.peg.1753 or g.3.peg.2375 or g.3.peg.2327 or g.3.peg.2693 or g.3.peg.1312

112. 3-hydroxyacyl-CoA dehydrogenase (acetoacetyl-CoA) (HACD1), EC 1.1.1.35
   Acetoacetyl-CoA + H+ + NADH ⇌ (S)-3-hydroxybutanoyl-CoA(4-) + NAD+  (cytosol)
   Genes: ((g.3.peg.1347 or g.3.peg.1125)) or ((g.3.peg.1125 or g.3.peg.1347))

113. 3-hydroxyacyl-CoA dehydratase (3-hydroxybutanoyl-CoA) (ECOAH1), EC 4.2.1.150, 4.2.1.17, 4.2.1.55
   (S)-3-hydroxybutanoyl-CoA(4-) ⇌ crotonoyl-CoA(4-) + H2O  (cytosol)
   Genes: g.3.peg.1125 or g.3.peg.1347 or g.3.peg.3102

114. 3-hydroxyacyl-CoA dehydrogenase (3-oxohexanoyl-CoA) (HACD2), EC 1.1.1.211, 1.1.1.35
   3-Oxohexanoyl-CoA + H+ + NADH ⇌ (S)-3-Hydroxyhexanoyl-CoA + NAD+  (cytosol)
   Genes: ((g.3.peg.1347 or g.3.peg.1125)) or ((g.3.peg.1347 or g.3.peg.1125))

115. 3-hydroxyacyl-CoA dehydrogenase (3-oxooctanoyl-CoA) (HACD3), EC 1.1.1.211, 1.1.1.35
   3-Oxooctanoyl-CoA + H+ + NADH ⇌ (S)-3-Hydroxyoctanoyl-CoA + NAD+  (cytosol)
   Genes: ((g.3.peg.1125 or g.3.peg.1347)) or ((g.3.peg.1347 or g.3.peg.1125))

116. 3-hydroxyacyl-CoA dehydratase (3-hydroxyoctanoyl-CoA) (ECOAH3), EC 4.2.1.17, 4.2.1.74
   (S)-3-Hydroxyoctanoyl-CoA ⇌ H2O + trans-Oct-2-enoyl-CoA  (cytosol)
   Genes: g.3.peg.1125 or g.3.peg.3102 or g.3.peg.1347

117. 3-hydroxyacyl-CoA dehydrogenase (3-oxodecanoyl-CoA) (HACD4), EC 1.1.1.211, 1.1.1.35
   3-Oxodecanoyl-CoA + H+ + NADH ⇌ (S)-3-Hydroxydecanoyl-CoA + NAD+  (cytosol)
   Genes: ((g.3.peg.1347 or g.3.peg.1125)) or ((g.3.peg.1347 or g.3.peg.1125))

118. 3-hydroxyacyl-CoA dehydratase (3-hydroxydecanoyl-CoA) (ECOAH4), EC 4.2.1.17, 4.2.1.74
   (S)-3-Hydroxydecanoyl-CoA ⇌ trans-Dec-2-enoyl-CoA + H2O  (cytosol)
   Genes: g.3.peg.1347 or g.3.peg.3102 or g.3.peg.1125

119. 3-hydroxyacyl-CoA dehydrogenase (3-oxododecanoyl-CoA) (HACD5), EC 1.1.1.211, 1.1.1.35
   3-Oxododecanoyl-CoA + H+ + NADH ⇌ (S)-3-Hydroxydodecanoyl-CoA + NAD+  (cytosol)
   Genes: ((g.3.peg.1125 or g.3.peg.1347)) or ((g.3.peg.1125 or g.3.peg.1347))

120. 3-hydroxyacyl-CoA dehydratase (3-hydroxydodecanoyl-CoA) (ECOAH5), EC 4.2.1.17, 4.2.1.74
   (S)-3-Hydroxydodecanoyl-CoA ⇌ trans-Dodec-2-enoyl-CoA + H2O  (cytosol)
   Genes: g.3.peg.1125 or g.3.peg.1347 or g.3.peg.3102

121. 3-hydroxyacyl-CoA dehydrogenase (3-oxotetradecanoyl-CoA) (HACD6), EC 1.1.1.211, 1.1.1.35
   3-Oxotetradecanoyl-CoA + H+ + NADH ⇌ (S)-3-Hydroxytetradecanoyl-CoA + NAD+  (cytosol)
   Genes: ((g.3.peg.1347 or g.3.peg.1125)) or ((g.3.peg.1347 or g.3.peg.1125))

122. 3-hydroxyacyl-CoA dehydratase (3-hydroxytetradecanoyl-CoA) (ECOAH6), EC 4.2.1.17, 4.2.1.74
   (S)-3-Hydroxytetradecanoyl-CoA ⇌ H2O + trans-Tetradec-2-enoyl-CoA  (cytosol)
   Genes: g.3.peg.3102 or g.3.peg.1347 or g.3.peg.1125

123. 3-hydroxyacyl-CoA dehydrogenase (3-oxohexadecanoyl-CoA) (HACD7), EC 1.1.1.211, 1.1.1.35
   3-oxopalmitoyl-CoA(4-) + H+ + NADH ⇌ (S)-3-Hydroxyhexadecanoyl-CoA + NAD+  (cytosol)
   Genes: ((g.3.peg.1347 or g.3.peg.1125)) or ((g.3.peg.1125 or g.3.peg.1347))

124. 3-hydroxyacyl-CoA dehydratase (3-hydroxyhexadecanoyl-CoA) (ECOAH7), EC 4.2.1.17, 4.2.1.74
   (S)-3-Hydroxyhexadecanoyl-CoA ⇌ H2O + trans-Hexadec-2-enoyl-CoA  (cytosol)
   Genes: g.3.peg.3102 or g.3.peg.1347 or g.3.peg.1125

125. 3-hydroxyadipyl-CoA dehydrogenase (NADH) (HADPCOADH3), EC 1.1.1.157, 1.1.1.35
   (3S)-3-Hydroxyadipyl-CoA + NAD+ → H+ + NADH + 3-Oxoadipyl-CoA  (cytosol)
   Genes: ((g.3.peg.1347 or g.3.peg.1125)) or ((g.3.peg.1347 or g.3.peg.1125))

Genes: g.3.peg.220, g.3.peg.3688, g.3.peg.2215, g.3.peg.3363, g.3.peg.3766, g.3.peg.1777, g.3.peg.2004, g.3.peg.1125, g.3.peg.1347, g.3.peg.3102, g.3.peg.20, g.3.peg.1753, g.3.peg.2266, g.3.peg.2327, g.3.peg.2375, g.3.peg.2693, g.3.peg.1312